Galactose metabolism - Streptococcus suis ST1 (serotype 1)
KEGG pathway srp00052
Organism: Streptococcus suis ST1 (serotype 1) (Prokaryotes > Bacteria > Bacilli > Streptococcus)
The steps and any description are KEGG's general ones. This genome's genes are matched to them by orthology.
Class: Metabolism > Carbohydrate metabolism

Galactose degradation, Leloir pathway, galactose => alpha-D-glucose-1P (module M00632, complete in this genome):
1. D-Galactose <=> alpha-D-Galactose (R10619, EC 5.1.3.3). Catalysed by aldose 1-epimerase: SSUST1_0455.
2. alpha-D-Galactose => alpha-D-Galactose 1-phosphate. ATP + alpha-D-Galactose <=> ADP + alpha-D-Galactose 1-phosphate (R01092, EC 2.7.1.6). Catalysed by galactokinase: SSUST1_0367.
3. alpha-D-Galactose 1-phosphate + UDP-glucose <=> UDP-alpha-D-galactose + D-Glucose 1-phosphate. UDP-glucose + alpha-D-Galactose 1-phosphate <=> D-Glucose 1-phosphate + UDP-alpha-D-galactose (R00955, EC 2.7.7.12). Catalysed by UDPglucose--hexose-1-phosphate uridylyltransferase: galT (SSUST1_0369).
4. UDP-alpha-D-galactose <=> UDP-glucose. UDP-glucose <=> UDP-alpha-D-galactose (R00291, EC 5.1.3.2). Catalysed by UDP-glucose 4-epimerase: SSUST1_1287.

Further reactions:
* UDP-alpha-D-galactose <=> UDP-alpha-D-galactofuranose (R00505, EC 5.4.99.9). Catalysed by UDP-galactopyranose mutase: SSUST1_1200.
* D-Tagatose 6-phosphate <=> D-Tagatose 1,6-bisphosphate. D-Tagatose 6-phosphate + ATP <=> D-Tagatose 1,6-bisphosphate + ADP (R03236, EC 2.7.1.11, 2.7.1.144). Catalysed by 6-phosphofructokinase 1: pfk (SSUST1_1272); tagatose 6-phosphate kinase: SSUST1_0902.
* D-Tagatose 1,6-bisphosphate <=> Glycerone phosphate + D-Glyceraldehyde 3-phosphate (R01069, EC 4.1.2.40). Catalysed by tagatose 1,6-diphosphate aldolase: lacD2 (SSUST1_0705), lacD1 (SSUST1_0903).
* D-Tagatose 6-phosphate <=> D-Tagatose 1,6-bisphosphate. CTP + D-Tagatose 6-phosphate <=> CDP + D-Tagatose 1,6-bisphosphate (R03237, EC 2.7.1.11). Catalysed by 6-phosphofructokinase 1: pfk.
* D-Tagatose 6-phosphate <=> D-Tagatose 1,6-bisphosphate. UTP + D-Tagatose 6-phosphate <=> UDP + D-Tagatose 1,6-bisphosphate (R03238, EC 2.7.1.11). Catalysed by 6-phosphofructokinase 1: pfk.
* D-Tagatose 6-phosphate <=> D-Tagatose 1,6-bisphosphate. ITP + D-Tagatose 6-phosphate <=> IDP + D-Tagatose 1,6-bisphosphate (R03239, EC 2.7.1.11). Catalysed by 6-phosphofructokinase 1: pfk.
* alpha-D-Glucose <=> alpha-D-Glucose 6-phosphate. ATP + alpha-D-Glucose <=> ADP + alpha-D-Glucose 6-phosphate (R01786, EC 2.7.1.2). Catalysed by glucokinase: glkA (SSUST1_1005).
* Lactose => Lactose 6'-phosphate. Protein N(pi)-phospho-L-histidine + Lactose <=> Protein histidine + Lactose 6'-phosphate (R04393, EC 2.7.1.207). Catalysed by lactose PTS system EIIA component: SSUST1_0905; lactose PTS system EIICB component: SSUST1_0906.
* Lactose 6'-phosphate => D-Galactose 6-phosphate. Lactose 6'-phosphate + H2O <=> beta-D-Glucose + D-Galactose 6-phosphate (R03256, EC 3.2.1.85). Catalysed by 6-phospho-beta-galactosidase: SSUST1_0907.
* D-Galactose 6-phosphate <=> D-Tagatose 6-phosphate (R03240, EC 5.3.1.26). Catalysed by galactose-6-phosphate isomerase: lacA1 (SSUST1_0899), SSUST1_0900.
* Galactan => D-Galactose. Galactan + H2O <=> D-Galactose + Galactan (R01105, EC 3.2.1.23). Catalysed by beta-galactosidase: SSUST1_0450.
* alpha-D-Galactosyl-(1->3)-1D-myo-inositol <=> D-Galactose + myo-Inositol. alpha-D-Galactosyl-(1->3)-1D-myo-inositol + H2O <=> myo-Inositol + D-Galactose (R01194, EC 3.2.1.22). Catalysed by alpha-galactosidase: SSUST1_0185.
* Raffinose => Sucrose. Raffinose + H2O <=> D-Galactose + Sucrose (R01103, EC 3.2.1.22). Catalysed by alpha-galactosidase: SSUST1_0185.
* Sucrose => D-Glucose + D-Fructose. Sucrose + H2O <=> D-Fructose + D-Glucose (R00801, EC 3.2.1.26). Catalysed by beta-fructofuranosidase: SSUST1_0622, SSUST1_1703.
* Raffinose => Melibiose. Raffinose + H2O <=> Melibiose + D-Fructose (R02410, EC 3.2.1.26). Catalysed by beta-fructofuranosidase: SSUST1_0622, SSUST1_1703.
* Melibiose => D-Galactose + D-Glucose. Melibiose + H2O <=> D-Galactose + D-Glucose (R01101, EC 3.2.1.22). Catalysed by alpha-galactosidase: SSUST1_0185.
* Stachyose => D-Galactose + Raffinose. Stachyose + H2O <=> Raffinose + D-Galactose (R03634, EC 3.2.1.22). Catalysed by alpha-galactosidase: SSUST1_0185.
* Stachyose => D-Gal alpha 1->6D-Gal alpha 1->6D-Glucose. Stachyose + H2O <=> D-Gal alpha 1->6D-Gal alpha 1->6D-Glucose + D-Fructose (R03635, EC 3.2.1.26). Catalysed by beta-fructofuranosidase: SSUST1_0622, SSUST1_1703.
* D-Gal alpha 1->6D-Gal alpha 1->6D-Glucose => Melibiose + D-Galactose. D-Gal alpha 1->6D-Gal alpha 1->6D-Glucose + H2O <=> D-Galactose + Melibiose (R05549, EC 3.2.1.22). Catalysed by alpha-galactosidase: SSUST1_0185.
* D-Glucose 1-phosphate <=> UDP-glucose. UTP + D-Glucose 1-phosphate <=> Diphosphate + UDP-glucose (R00289, EC 2.7.7.9). Catalysed by UTP--glucose-1-phosphate uridylyltransferase: SSUST1_1940.
* D-Glucose 1-phosphate <=> alpha-D-Glucose 6-phosphate (R00959, EC 5.4.2.2). Catalysed by phosphoglucomutase: SSUST1_1130.
* 3-beta-D-Galactosyl-sn-glycerol <=> Glycerol + D-Galactose. 3-beta-D-Galactosyl-sn-glycerol + H2O <=> D-Galactose + Glycerol (R01104, EC 3.2.1.22). Catalysed by alpha-galactosidase: SSUST1_0185.
* Epimelibiose <=> D-Mannose + D-Galactose. Epimelibiose + H2O <=> D-Mannose + D-Galactose (R01329, EC 3.2.1.22). Catalysed by alpha-galactosidase: SSUST1_0185.
* Melibiitol <=> D-Sorbitol + D-Galactose. Melibiitol + H2O <=> D-Sorbitol + D-Galactose (R02926, EC 3.2.1.22). Catalysed by alpha-galactosidase: SSUST1_0185.
* N-Acetyl-D-galactosamine => N-Acetyl-D-galactosamine 6-phosphate. N-Acetyl-D-galactosamine + Protein N(pi)-phospho-L-histidine <=> N-Acetyl-D-galactosamine 6-phosphate + Protein histidine (R08366, EC 2.7.1.-). Catalysed by N-acetylgalactosamine PTS system EIIA component: SSUST1_0742; N-acetylgalactosamine PTS system EIIB component: agaV (SSUST1_0744); N-acetylgalactosamine PTS system EIIC component: SSUST1_0745; N-acetylgalactosamine PTS system EIID component: SSUST1_0746.
* D-Galactosamine 6-phosphate => D-Tagatose 6-phosphate. D-Galactosamine 6-phosphate + H2O <=> D-Tagatose 6-phosphate + Ammonia (R08365, EC 3.5.99.-). Catalysed by D-galactosamine 6-phosphate deaminase/isomerase: SSUST1_0206.
* D-Galactosamine => D-Galactosamine 6-phosphate. D-Galactosamine + Protein N(pi)-phospho-L-histidine <=> D-Galactosamine 6-phosphate + Protein histidine (R08367, EC 2.7.1.-). Catalysed by N-acetylgalactosamine PTS system EIIA component: SSUST1_0742.

Modules complete in this genome:
* Galactose degradation, Leloir pathway, galactose => alpha-D-glucose-1P (M00632)
* UDP-Gal biosynthesis, Gal => UDP-Gal (M00554)
* UDP-Galf biosynthesis, UDP-Glc => UDP-Galf (M01004)
